# Microbial metabolism in diverse environments - Marinobacter sp. NP-4(2019) (part 3 of 3)
KEGG pathway manp01120
Organism: Marinobacter sp. NP-4(2019) (Prokaryotes > Bacteria > other Gammaproteobacteria > Marinobacter)
The steps and any description are KEGG's general ones. This genome's genes are matched to them by orthology.

[Further reactions]
- 3'-Phosphoadenylyl sulfate <=> Adenylyl sulfate. 3'-Phosphoadenylyl sulfate + H2O <=> Adenylyl sulfate + Orthophosphate (R00508, EC 3.1.3.7). Catalysed by 3'(2'), 5'-bisphosphate nucleotidase: cysQ (EHN06_13890).
- O-Succinyl-L-homoserine + Hydrogen sulfide <=> L-Homocysteine + Succinate (R01288, EC 2.5.1.-). Catalysed by O-succinylhomoserine sulfhydrylase: EHN06_11040.
- 3-Oxoadipate <=> 3-Oxoadipyl-CoA. Succinyl-CoA + 3-Oxoadipate <=> Succinate + 3-Oxoadipyl-CoA (R02990, EC 2.8.3.6). Catalysed by 3-oxoadipate CoA-transferase, alpha subunit: EHN06_02625; 3-oxoadipate CoA-transferase, beta subunit: EHN06_02630.
- D-Glucose 1-phosphate <=> UDP-glucose. UTP + D-Glucose 1-phosphate <=> Diphosphate + UDP-glucose (R00289, EC 2.7.7.9). Catalysed by UTP--glucose-1-phosphate uridylyltransferase: galU (EHN06_11635).
- UDP-glucose <=> UDP-glucuronate. UDP-glucose + H2O + 2 NAD+ <=> UDP-glucuronate + 2 NADH + 2 H+ (R00286, EC 1.1.1.22). Catalysed by UDPglucose 6-dehydrogenase: EHN06_11795.
- O-Phospho-L-serine <=> L-Serine. O-Phospho-L-serine + H2O <=> L-Serine + Orthophosphate (R00582, EC 3.1.3.3). Catalysed by phosphoserine phosphatase: serB (EHN06_14505); phosphoserine / homoserine phosphotransferase: thrH (EHN06_11195).
- Ethanol <=> Acetaldehyde. Ethanol + NAD+ <=> Acetaldehyde + NADH + H+ (R00754, EC 1.1.1.1). Catalysed by alcohol dehydrogenase: EHN06_08560; S-(hydroxymethyl)glutathione dehydrogenase / alcohol dehydrogenase: EHN06_01950, EHN06_01995.
- D-Fructose 1-phosphate <=> Glycerone phosphate. D-Fructose 1-phosphate <=> Glycerone phosphate + D-Glyceraldehyde (R02568, EC 4.1.2.13). Catalysed by fructose-bisphosphate aldolase, class I: EHN06_08610; fructose-bisphosphate aldolase, class II: EHN06_16100.
- beta-D-Glucose <=> beta-D-Glucose 6-phosphate. ATP + beta-D-Glucose <=> ADP + beta-D-Glucose 6-phosphate (R01600, EC 2.7.1.2). Catalysed by glucokinase: EHN06_12280.
- alpha-D-Glucose <=> alpha-D-Glucose 6-phosphate. ATP + alpha-D-Glucose <=> ADP + alpha-D-Glucose 6-phosphate (R01786, EC 2.7.1.2). Catalysed by glucokinase: EHN06_12280.
- D-Glucose 1-phosphate <=> alpha-D-Glucose 6-phosphate (R00959, EC 5.4.2.2). Catalysed by phosphomannomutase / phosphoglucomutase: EHN06_18265.
- Butanal <=> Butanoyl-CoA. Butanal + CoA + NAD+ <=> Butanoyl-CoA + NADH + H+ (R01172, EC 1.2.1.10). Catalysed by acetaldehyde dehydrogenase: EHN06_02450, EHN06_02795.
- Benzoyl phosphate <=> Benzoate. Benzoyl phosphate + H2O <=> Benzoate + Orthophosphate (R01421, EC 3.6.1.7). Catalysed by acylphosphatase: EHN06_09540.
- Cholesterol <=> Cholest-4-en-3-one. Cholesterol + Oxygen <=> Cholest-4-en-3-one + Hydrogen peroxide (R01459, EC 1.1.3.6). Catalysed by cholesterol oxidase: EHN06_09770, EHN06_10080, EHN06_19080.
- L-Homoserine <=> O-Phospho-L-homoserine. ATP + L-Homoserine <=> ADP + O-Phospho-L-homoserine (R01771, EC 2.7.1.39). Catalysed by phosphoserine / homoserine phosphotransferase: thrH.
- O-Phospho-L-homoserine <=> L-Threonine. O-Phospho-L-homoserine + H2O <=> L-Threonine + Orthophosphate (R01466, EC 4.2.3.1). Catalysed by threonine synthase: EHN06_05630.
- L-Homoserine <=> L-Aspartate 4-semialdehyde. L-Homoserine + NAD+ <=> L-Aspartate 4-semialdehyde + NADH + H+ (R01773, EC 1.1.1.3). Catalysed by homoserine dehydrogenase: EHN06_05625.
- L-Homoserine <=> L-Aspartate 4-semialdehyde. L-Homoserine + NADP+ <=> L-Aspartate 4-semialdehyde + NADPH + H+ (R01775, EC 1.1.1.3). Catalysed by homoserine dehydrogenase: EHN06_05625.
- L-Homoserine <=> O-Succinyl-L-homoserine. Succinyl-CoA + L-Homoserine <=> CoA + O-Succinyl-L-homoserine (R01777, EC 2.3.1.46). Catalysed by homoserine O-acetyltransferase/O-succinyltransferase: EHN06_03465.
- Androstenedione <=> Androsta-1,4-diene-3,17-dione. Androstenedione + Acceptor <=> Androsta-1,4-diene-3,17-dione + Reduced acceptor (R09884, EC 1.3.99.4). Catalysed by 3-oxosteroid 1-dehydrogenase: EHN06_06690.
- (4R,7R)-4-Isopropenyl-7-methyl-2-oxo-oxepanone <=> (3R)-6-Hydroxy-3-isopropenyl-heptanoate. (4R,7R)-4-Isopropenyl-7-methyl-2-oxo-oxepanone + H2O <=> (3R)-6-Hydroxy-3-isopropenyl-heptanoate (R06390, EC 3.1.1.83). Catalysed by epsilon-lactone hydrolase: EHN06_10085, EHN06_14690.
- epsilon-Caprolactone <=> 6-Hydroxyhexanoic acid. epsilon-Caprolactone + H2O <=> 6-Hydroxyhexanoic acid (R03751, EC 3.1.1.83). Catalysed by epsilon-lactone hydrolase: EHN06_10085, EHN06_14690.
- N-Succinyl-LL-2,6-diaminoheptanedioate <=> LL-2,6-Diaminoheptanedioate. N-Succinyl-LL-2,6-diaminoheptanedioate + H2O <=> Succinate + LL-2,6-Diaminoheptanedioate (R02734, EC 3.5.1.18). Catalysed by succinyl-diaminopimelate desuccinylase: EHN06_07425.
- LL-2,6-Diaminoheptanedioate <=> meso-2,6-Diaminoheptanedioate (R02735, EC 5.1.1.7). Catalysed by diaminopimelate epimerase: EHN06_03300.
- meso-2,6-Diaminoheptanedioate <=> L-Lysine. meso-2,6-Diaminoheptanedioate <=> L-Lysine + CO2 (R00451, EC 4.1.1.20). Catalysed by diaminopimelate decarboxylase: lysA (EHN06_03295).
- D-Fructose <=> D-Fructose 1-phosphate. Protein N(pi)-phospho-L-histidine + D-Fructose <=> Protein histidine + D-Fructose 1-phosphate (R03232, EC 2.7.1.202). Catalysed by fructose PTS system EIIBC or EIIC component: EHN06_00190, EHN06_08825.
- Geranoyl-CoA <=> 3-(4-Methylpent-3-en-1-yl)pent-2-enedioyl-CoA. ATP + Geranoyl-CoA + HCO3- <=> ADP + Orthophosphate + 3-(4-Methylpent-3-en-1-yl)pent-2-enedioyl-CoA (R03494, EC 6.4.1.5). Catalysed by geranyl-CoA carboxylase alpha subunit: EHN06_14600; geranyl-CoA carboxylase beta subunit: EHN06_14585.
- 3-(4-Methylpent-3-en-1-yl)pent-2-enedioyl-CoA <=> 3-Hydroxy-3-(4-methylpent-3-en-1-yl)glutaryl-CoA. 3-Hydroxy-3-(4-methylpent-3-en-1-yl)glutaryl-CoA <=> 3-(4-Methylpent-3-en-1-yl)pent-2-enedioyl-CoA + H2O (R03493, EC 4.2.1.57). Catalysed by isohexenylglutaconyl-CoA hydratase: EHN06_14595.
- 3-Hydroxy-3-(4-methylpent-3-en-1-yl)glutaryl-CoA <=> 7-Methyl-3-oxo-6-octenoyl-CoA. 3-Hydroxy-3-(4-methylpent-3-en-1-yl)glutaryl-CoA <=> 7-Methyl-3-oxo-6-octenoyl-CoA + Acetate (R08090, EC 4.1.3.4). Catalysed by hydroxymethylglutaryl-CoA lyase: EHN06_06835.
- 7-Methyl-3-oxo-6-octenoyl-CoA <=> 5-Methylhex-4-enoyl-CoA + Acetyl-CoA. 7-Methyl-3-oxo-6-octenoyl-CoA + CoA <=> 5-Methylhex-4-enoyl-CoA + Acetyl-CoA (R08091, EC 2.3.1.16). Catalysed by acetyl-CoA acyltransferase: fadA.
- (2E)-5-Methylhexa-2,4-dienoyl-CoA <=> 3-Hydroxy-5-methylhex-4-enoyl-CoA. (2E)-5-Methylhexa-2,4-dienoyl-CoA + H2O <=> 3-Hydroxy-5-methylhex-4-enoyl-CoA (R08093, EC 4.2.1.17). Catalysed by enoyl-CoA hydratase: EHN06_20175; 3-hydroxyacyl-CoA dehydrogenase / enoyl-CoA hydratase / 3-hydroxybutyryl-CoA epimerase: EHN06_07805; 3-hydroxyacyl-CoA dehydrogenase / enoyl-CoA hydratase / 3-hydroxybutyryl-CoA epimerase / enoyl-CoA isomerase: fadB.
- 3-Hydroxy-5-methylhex-4-enoyl-CoA <=> 5-Methyl-3-oxo-4-hexenoyl-CoA. 3-Hydroxy-5-methylhex-4-enoyl-CoA + NAD+ <=> 5-Methyl-3-oxo-4-hexenoyl-CoA + NADH + H+ (R08094, EC 1.1.1.35). Catalysed by 3-hydroxyacyl-CoA dehydrogenase / enoyl-CoA hydratase / 3-hydroxybutyryl-CoA epimerase: EHN06_07805; 3-hydroxyacyl-CoA dehydrogenase / enoyl-CoA hydratase / 3-hydroxybutyryl-CoA epimerase / enoyl-CoA isomerase: fadB.
- 5-Methyl-3-oxo-4-hexenoyl-CoA <=> 3-Methylcrotonyl-CoA. 5-Methyl-3-oxo-4-hexenoyl-CoA + CoA <=> 3-Methylcrotonyl-CoA + Acetyl-CoA (R08095, EC 2.3.1.16). Catalysed by acetyl-CoA acyltransferase: fadA.
- O-Phospho-L-serine <=> 3-Phosphonooxypyruvate. O-Phospho-L-serine + 2-Oxoglutarate <=> 3-Phosphonooxypyruvate + L-Glutamate (R04173, EC 2.6.1.52). Catalysed by phosphoserine aminotransferase: serC (EHN06_08420), serC (EHN06_16390).
- 2,3,4,5-Tetrahydrodipicolinate <=> (2S,4S)-4-Hydroxy-2,3,4,5-tetrahydrodipicolinate. 2,3,4,5-Tetrahydrodipicolinate + NAD+ + H2O <=> (2S,4S)-4-Hydroxy-2,3,4,5-tetrahydrodipicolinate + NADH + H+ (R04198, EC 1.17.1.8). Catalysed by 4-hydroxy-tetrahydrodipicolinate reductase: EHN06_17220.
- 2,3,4,5-Tetrahydrodipicolinate <=> (2S,4S)-4-Hydroxy-2,3,4,5-tetrahydrodipicolinate. 2,3,4,5-Tetrahydrodipicolinate + NADP+ + H2O <=> (2S,4S)-4-Hydroxy-2,3,4,5-tetrahydrodipicolinate + NADPH + H+ (R04199, EC 1.17.1.8). Catalysed by 4-hydroxy-tetrahydrodipicolinate reductase: EHN06_17220.
- 3-Chloro-cis,cis-muconate <=> Protoanemonin. 3-Chloro-cis,cis-muconate <=> Protoanemonin + Hydrochloric acid + CO2 (R05390, EC 5.5.1.1). Catalysed by muconate cycloisomerase: EHN06_02065.
- 2,3,4,5-Tetrahydrodipicolinate <=> N-Succinyl-2-L-amino-6-oxoheptanedioate. Succinyl-CoA + 2,3,4,5-Tetrahydrodipicolinate + H2O <=> CoA + N-Succinyl-2-L-amino-6-oxoheptanedioate (R04365, EC 2.3.1.117). Catalysed by 2,3,4,5-tetrahydropyridine-2,6-dicarboxylate N-succinyltransferase: dapD (EHN06_07430).
- N-Succinyl-LL-2,6-diaminoheptanedioate <=> N-Succinyl-2-L-amino-6-oxoheptanedioate. N-Succinyl-LL-2,6-diaminoheptanedioate + 2-Oxoglutarate <=> N-Succinyl-2-L-amino-6-oxoheptanedioate + L-Glutamate (R04475, EC 2.6.1.17). Catalysed by N-succinyldiaminopimelate aminotransferase: dapC (EHN06_07440).
- 3-Sulfocatechol <=> 2-Hydroxymuconate. 3-Sulfocatechol + Oxygen + H2O <=> 2-Hydroxymuconate + Sulfite (R07795, EC 1.13.11.2). Catalysed by catechol 2,3-dioxygenase: EHN06_02430.
- Ethanol <=> Acetaldehyde. Ethanol + 2 Ferricytochrome c <=> 2 Ferrocytochrome c + Acetaldehyde + 2 H+ (R05198, EC 1.1.2.8). Catalysed by alcohol dehydrogenase (cytochrome c): EHN06_17460.
- 1,2-Dichloroethane <=> 2-Chloroethanol. 1,2-Dichloroethane + H2O <=> 2-Chloroethanol + Hydrochloric acid (R05284, EC 3.8.1.5). Catalysed by haloalkane dehalogenase: EHN06_05025, EHN06_15475.
- 2-Chloroethanol <=> Chloroacetaldehyde. 2-Chloroethanol + 2 Ferricytochrome c <=> Chloroacetaldehyde + 2 Ferrocytochrome c + 2 H+ (R05285, EC 1.1.2.8). Catalysed by alcohol dehydrogenase (cytochrome c): EHN06_17460.
- Chloroacetaldehyde <=> Chloroacetic acid. Chloroacetaldehyde + NAD+ + H2O <=> Chloroacetic acid + NADH + H+ (R05286, EC 1.2.1.3). Catalysed by aldehyde dehydrogenase (NAD+): EHN06_01575, EHN06_20810.
- Chloroacetic acid <=> Glycolate. Chloroacetic acid + H2O <=> Glycolate + Hydrochloric acid (R05287, EC 3.8.1.2). Catalysed by 2-haloacid dehalogenase: EHN06_19535.
- 4-Methylmuconolactone <=> 3-Methyl-cis,cis-hexadienedioate (R05300, EC 5.5.1.1). Catalysed by muconate cycloisomerase: EHN06_02065.
- trans-1,3-Dichloropropene <=> trans-3-Chloro-2-propene-1-ol. trans-1,3-Dichloropropene + H2O <=> trans-3-Chloro-2-propene-1-ol + Hydrochloric acid (R05367, EC 3.8.1.5). Catalysed by haloalkane dehalogenase: EHN06_05025, EHN06_15475.
- trans-3-Chloro-2-propene-1-ol <=> trans-3-Chloroallyl aldehyde. trans-3-Chloro-2-propene-1-ol + NAD+ <=> trans-3-Chloroallyl aldehyde + NADH + H+ (R05233, EC 1.1.1.1). Catalysed by alcohol dehydrogenase: EHN06_08560; S-(hydroxymethyl)glutathione dehydrogenase / alcohol dehydrogenase: EHN06_01950, EHN06_01995.
- trans-3-Chloroallyl aldehyde <=> trans-3-Chloroacrylic acid. trans-3-Chloroallyl aldehyde + H2O <=> trans-3-Chloroacrylic acid + 2 H+ (R05237, EC 1.2.1.3). Catalysed by aldehyde dehydrogenase (NAD+): EHN06_01575, EHN06_20810.
- cis-1,3-Dichloropropene <=> cis-3-Chloro-2-propene-1-ol. cis-1,3-Dichloropropene + H2O <=> cis-3-Chloro-2-propene-1-ol + Hydrochloric acid (R05368, EC 3.8.1.5). Catalysed by haloalkane dehalogenase: EHN06_05025, EHN06_15475.
- cis-3-Chloro-2-propene-1-ol <=> cis-3-Chloroallyl aldehyde. cis-3-Chloro-2-propene-1-ol + NAD+ <=> cis-3-Chloroallyl aldehyde + NADH + H+ (R05234, EC 1.1.1.1). Catalysed by alcohol dehydrogenase: EHN06_08560; S-(hydroxymethyl)glutathione dehydrogenase / alcohol dehydrogenase: EHN06_01950, EHN06_01995.
- cis-3-Chloroallyl aldehyde <=> cis-3-Chloroacrylic acid. cis-3-Chloroallyl aldehyde + H2O <=> cis-3-Chloroacrylic acid + 2 H+ (R05238, EC 1.2.1.3). Catalysed by aldehyde dehydrogenase (NAD+): EHN06_01575, EHN06_20810.
- 1,3,4,6-Tetrachloro-1,4-cyclohexadiene <=> 2,4,5-Trichloro-2,5-cyclohexadiene-1-ol. 1,3,4,6-Tetrachloro-1,4-cyclohexadiene + H2O <=> 2,4,5-Trichloro-2,5-cyclohexadiene-1-ol + Hydrochloric acid (R05369, EC 3.8.1.5). Catalysed by haloalkane dehalogenase: EHN06_05025, EHN06_15475.
- 2,4,5-Trichloro-2,5-cyclohexadiene-1-ol <=> 2,5-Dichloro-2,5-cyclohexadiene-1,4-diol. 2,4,5-Trichloro-2,5-cyclohexadiene-1-ol + H2O <=> 2,5-Dichloro-2,5-cyclohexadiene-1,4-diol + Hydrochloric acid (R05370, EC 3.8.1.5). Catalysed by haloalkane dehalogenase: EHN06_05025, EHN06_15475.
- Hydroxylaminobenzene <=> 2-Aminophenol. 2-Aminophenol <=> Hydroxylaminobenzene (R05383, EC 5.4.4.1). Catalysed by (hydroxyamino)benzene mutase: EHN06_08745.
- 2,4-Dichlorophenol <=> 3,5-Dichlorocatechol. 2,4-Dichlorophenol + Oxygen + NADPH + H+ <=> 3,5-Dichlorocatechol + NADP+ + H2O (R03997, EC 1.14.13.20). Catalysed by 2,4-dichlorophenol 6-monooxygenase: EHN06_06635, EHN06_06685.
- 3-Vinylcatechol <=> 2-Hydroxy-6-oxoocta-2,4,7-trienoate. 3-Vinylcatechol + Oxygen <=> 2-Hydroxy-6-oxoocta-2,4,7-trienoate (R05404, EC 1.13.11.2). Catalysed by catechol 2,3-dioxygenase: EHN06_02430.
- 2-Hydroxy-6-oxoocta-2,4,7-trienoate <=> 2-Hydroxy-2,4-pentadienoate + Acrylic acid. 2-Hydroxy-6-oxoocta-2,4,7-trienoate + H2O <=> 2-Hydroxy-2,4-pentadienoate + Acrylic acid (R05362, EC 3.7.1.9). Catalysed by 2-hydroxymuconate-semialdehyde hydrolase: EHN06_02440.
- Phenylacetaldehyde <=> Phenylacetic acid. Phenylacetaldehyde + NAD+ + H2O <=> Phenylacetic acid + NADH + H+ (R02536, EC 1.2.1.39). Catalysed by phenylacetaldehyde dehydrogenase: EHN06_00345.
- Benzoylacetyl-CoA <=> Benzoyl-CoA. Benzoylacetyl-CoA + CoA <=> Benzoyl-CoA + Acetyl-CoA (R05506, EC 2.3.1.16). Catalysed by acetyl-CoA acyltransferase: fadA.
- 3-(2,3-Dihydroxyphenyl)propanoate <=> 2-Hydroxy-6-oxonona-2,4-diene-1,9-dioate. 3-(2,3-Dihydroxyphenyl)propanoate + Oxygen <=> 2-Hydroxy-6-oxonona-2,4-diene-1,9-dioate (R04376, EC 1.13.11.16). Catalysed by 2,3-dihydroxyphenylpropionate 1,2-dioxygenase: EHN06_02780.
- 3-(3-Hydroxyphenyl)propanoic acid <=> 3-(2,3-Dihydroxyphenyl)propanoate. 3-(3-Hydroxyphenyl)propanoic acid + Oxygen + NADH + H+ <=> 3-(2,3-Dihydroxyphenyl)propanoate + H2O + NAD+ (R06786, EC 1.14.13.127). Catalysed by 3-(3-hydroxy-phenyl)propionate hydroxylase: EHN06_02775.
- Phenylpropanoate <=> cis-3-(Carboxy-ethyl)-3,5-cyclo-hexadiene-1,2-diol. Phenylpropanoate + Oxygen + NADH + H+ <=> cis-3-(Carboxy-ethyl)-3,5-cyclo-hexadiene-1,2-diol + NAD+ (R06782, EC 1.14.12.19). Catalysed by 3-phenylpropionate/trans-cinnamate dioxygenase ferredoxin reductase component: EHN06_20830.
- 4-Chlorophenol <=> 4-Chlorocatechol. 4-Chlorophenol + Oxygen + NADPH + H+ <=> 4-Chlorocatechol + NADP+ + H2O (R05441, EC 1.14.13.20). Catalysed by 2,4-dichlorophenol 6-monooxygenase: EHN06_06635, EHN06_06685.
- 4-Chlorocatechol <=> 3-Chloro-cis,cis-muconate. 4-Chlorocatechol + Oxygen <=> 3-Chloro-cis,cis-muconate (R04258, EC 1.13.11.1). Catalysed by catechol 1,2-dioxygenase: catA.
- 4-Chlorocatechol <=> 5-Chloro-2-hydroxymuconic semialdehyde. 4-Chlorocatechol + Oxygen <=> 5-Chloro-2-hydroxymuconic semialdehyde (R05406, EC 1.13.11.2). Catalysed by catechol 2,3-dioxygenase: EHN06_02430.
- Urea-1-carboxylate <=> CO2. Urea-1-carboxylate + H2O <=> 2 CO2 + 2 Ammonia (R00005, EC 3.5.1.54). Catalysed by allophanate hydrolase: atzF (EHN06_15965).
- (4S,7R)-4-Isopropenyl-7-methyl-2-oxo-oxepanone <=> (3S)-6-Hydroxy-3-isopropenyl-heptanoate. (4S,7R)-4-Isopropenyl-7-methyl-2-oxo-oxepanone + H2O <=> (3S)-6-Hydroxy-3-isopropenyl-heptanoate (R06392, EC 3.1.1.83). Catalysed by epsilon-lactone hydrolase: EHN06_10085, EHN06_14690.
- 1-Hydroxymethylnaphthalene <=> 1-Naphthaldehyde. 1-Hydroxymethylnaphthalene + NAD+ <=> 1-Naphthaldehyde + NADH + H+ (R06917, EC 1.1.1.1). Catalysed by alcohol dehydrogenase: EHN06_08560; S-(hydroxymethyl)glutathione dehydrogenase / alcohol dehydrogenase: EHN06_01950, EHN06_01995.
- (2-Naphthyl)methanol <=> 2-Naphthaldehyde. (2-Naphthyl)methanol + NAD+ <=> 2-Naphthaldehyde + NADH + H+ (R06927, EC 1.1.1.1). Catalysed by alcohol dehydrogenase: EHN06_08560; S-(hydroxymethyl)glutathione dehydrogenase / alcohol dehydrogenase: EHN06_01950, EHN06_01995.
- 2-Phenylacetamide <=> Phenylacetic acid. 2-Phenylacetamide + H2O <=> Phenylacetic acid + Ammonia (R02540, EC 3.5.1.4). Catalysed by amidase: EHN06_01250, EHN06_06910, EHN06_13380.
- Phenylacetonitrile <=> Phenylacetic acid. Phenylacetonitrile + 2 H2O <=> Phenylacetic acid + Ammonia (R07855, EC 3.5.5.1). Catalysed by nitrilase: EHN06_06765.
- beta-1,2,3,4,5,6-Hexachlorocyclohexane <=> beta-2,3,4,5,6-Pentachlorocyclohexanol. beta-1,2,3,4,5,6-Hexachlorocyclohexane + H2O <=> beta-2,3,4,5,6-Pentachlorocyclohexanol + Hydrochloric acid (R07669, EC 3.8.1.5). Catalysed by haloalkane dehalogenase: EHN06_05025, EHN06_15475.
- beta-2,3,4,5,6-Pentachlorocyclohexanol <=> beta-2,3,5,6-Tetrachloro-1,4-cyclohexanediol. beta-2,3,4,5,6-Pentachlorocyclohexanol + H2O <=> beta-2,3,5,6-Tetrachloro-1,4-cyclohexanediol + Hydrochloric acid (R07670, EC 3.8.1.5). Catalysed by haloalkane dehalogenase: EHN06_05025, EHN06_15475.
- Thiobenzamide <=> Thiobenzamide S-oxide. Thiobenzamide + Oxygen + NADPH + H+ <=> Thiobenzamide S-oxide + NADP+ + H2O (R07836, EC 1.14.13.-). Catalysed by monooxygenase: EHN06_10095, EHN06_19810.
- Thiobenzamide S-oxide <=> Thiobenzamide S,S-dioxide. Thiobenzamide S-oxide + NADPH + H+ + Oxygen <=> Thiobenzamide S,S-dioxide + NADP+ + H2O (R07837, EC 1.14.13.-). Catalysed by monooxygenase: EHN06_10095, EHN06_19810.
- Benzonitrile <=> Benzoate. Benzonitrile + 2 H2O <=> Benzoate + Ammonia (R05591, EC 3.5.5.1). Catalysed by nitrilase: EHN06_06765.
- Benzamide <=> Benzoate. Benzamide + H2O <=> Benzoate + Ammonia (R05590, EC 3.5.1.4). Catalysed by amidase: EHN06_01250, EHN06_06910, EHN06_13380.
- Links (R)-(+)-Citronellal and Citronellate. (R)-(+)-Citronellal + NAD+ + H2O <=> Citronellate + NADH + H+ (R08087, EC 1.2.1.-). Catalysed by citronellol/citronellal dehydrogenase: EHN06_14580; citronellol/citronellal dehydrogenase: EHN06_14605.
- Citronellate <=> Citronellyl-CoA. Citronellate + CoA + ATP <=> Citronellyl-CoA + AMP + Diphosphate (R08088, EC 6.2.1.-). Catalysed by citronellyl-CoA synthetase: EHN06_14610.
- Citronellyl-CoA <=> Geranoyl-CoA. Citronellyl-CoA + Acceptor <=> Geranoyl-CoA + Reduced acceptor (R08089, EC 1.3.99.-). Catalysed by citronellyl-CoA dehydrogenase: EHN06_14590.
- Links (S)-(-)-Citronellal and Citronellate. (S)-(-)-Citronellal + NAD+ + H2O <=> Citronellate + NADH + H+ (R08096, EC 1.2.1.-). Catalysed by citronellol/citronellal dehydrogenase: EHN06_14580; citronellol/citronellal dehydrogenase: EHN06_14605.
- 2-Fluorobenzoate <=> 2-Fluorocyclohexadiene-cis,cis-1,2-diol-1-carboxylate. 2-Fluorobenzoate + NADH + H+ + Oxygen <=> 2-Fluorocyclohexadiene-cis,cis-1,2-diol-1-carboxylate + NAD+ (R08100, EC 1.14.12.10). Catalysed by benzoate/toluate 1,2-dioxygenase subunit alpha: EHN06_02080; benzoate/toluate 1,2-dioxygenase subunit beta: benB; benzoate/toluate 1,2-dioxygenase reductase component: EHN06_02090.
- 2-Fluorobenzoate <=> 6-Fluorocyclohexadiene-cis,cis-1,2-diol-1-carboxylate. 2-Fluorobenzoate + NADH + H+ + Oxygen <=> 6-Fluorocyclohexadiene-cis,cis-1,2-diol-1-carboxylate + NAD+ (R08101, EC 1.14.12.10). Catalysed by benzoate/toluate 1,2-dioxygenase subunit alpha: EHN06_02080; benzoate/toluate 1,2-dioxygenase subunit beta: benB; benzoate/toluate 1,2-dioxygenase reductase component: EHN06_02090.
- 3-Fluorocatechol <=> 2-Fluoro-cis,cis-muconate. 3-Fluorocatechol + Oxygen <=> 2-Fluoro-cis,cis-muconate (R08114, EC 1.13.11.1). Catalysed by catechol 1,2-dioxygenase: catA.
- 4-Fluorocatechol <=> 3-Fluoro-cis,cis-muconate. 4-Fluorocatechol + Oxygen <=> 3-Fluoro-cis,cis-muconate (R08115, EC 1.13.11.1). Catalysed by catechol 1,2-dioxygenase: catA.
- 3-Fluoro-cis,cis-muconate <=> 4-Fluoromuconolactone (R08116, EC 5.5.1.1). Catalysed by muconate cycloisomerase: EHN06_02065.
- 3-Fluorobenzoate <=> 3-Fluorocyclohexadiene-cis,cis-1,2-diol-1-carboxylate. 3-Fluorobenzoate + NADH + Oxygen + H+ <=> 3-Fluorocyclohexadiene-cis,cis-1,2-diol-1-carboxylate + NAD+ (R08108, EC 1.14.12.10). Catalysed by benzoate/toluate 1,2-dioxygenase subunit alpha: EHN06_02080; benzoate/toluate 1,2-dioxygenase subunit beta: benB; benzoate/toluate 1,2-dioxygenase reductase component: EHN06_02090.
- 3-Fluorocyclohexadiene-cis,cis-1,2-diol-1-carboxylate <=> 3-Fluorocatechol. 3-Fluorocyclohexadiene-cis,cis-1,2-diol-1-carboxylate + NAD+ <=> 3-Fluorocatechol + NADH + CO2 + H+ (R08111, EC 1.3.1.25). Catalysed by dihydroxycyclohexadiene carboxylate dehydrogenase: EHN06_02095.
- 3-Fluorobenzoate <=> 5-Fluorocyclohexadiene-cis,cis-1,2-diol-1-carboxylate. 3-Fluorobenzoate + NADH + H+ + Oxygen <=> 5-Fluorocyclohexadiene-cis,cis-1,2-diol-1-carboxylate + NAD+ (R08109, EC 1.14.12.10). Catalysed by benzoate/toluate 1,2-dioxygenase subunit alpha: EHN06_02080; benzoate/toluate 1,2-dioxygenase subunit beta: benB; benzoate/toluate 1,2-dioxygenase reductase component: EHN06_02090.
- 5-Fluorocyclohexadiene-cis,cis-1,2-diol-1-carboxylate <=> 4-Fluorocatechol. 5-Fluorocyclohexadiene-cis,cis-1,2-diol-1-carboxylate + NAD+ <=> 4-Fluorocatechol + NADH + CO2 + H+ (R08112, EC 1.3.1.25). Catalysed by dihydroxycyclohexadiene carboxylate dehydrogenase: EHN06_02095.
- 4-Fluorobenzoate <=> 4-Fluorocyclohexadiene-cis,cis-1,2-diol-1-carboxylate. 4-Fluorobenzoate + NADH + H+ + Oxygen <=> 4-Fluorocyclohexadiene-cis,cis-1,2-diol-1-carboxylate + NAD+ (R08110, EC 1.14.12.10). Catalysed by benzoate/toluate 1,2-dioxygenase subunit alpha: EHN06_02080; benzoate/toluate 1,2-dioxygenase subunit beta: benB; benzoate/toluate 1,2-dioxygenase reductase component: EHN06_02090.
- 4-Fluorocyclohexadiene-cis,cis-1,2-diol-1-carboxylate <=> 4-Fluorocatechol. 4-Fluorocyclohexadiene-cis,cis-1,2-diol-1-carboxylate + NAD+ <=> 4-Fluorocatechol + NADH + CO2 + H+ (R08113, EC 1.3.1.25). Catalysed by dihydroxycyclohexadiene carboxylate dehydrogenase: EHN06_02095.
- Tetrachlorocatechol <=> Tetrachloro-cis,cis-muconate. Tetrachlorocatechol + Oxygen <=> Tetrachloro-cis,cis-muconate (R09134, EC 1.13.11.1). Catalysed by catechol 1,2-dioxygenase: catA.
- Links beta-Citronellol and (R)-(+)-Citronellal. beta-Citronellol + NAD+ <=> (R)-(+)-Citronellal + NADH + H+ (R10125, EC 1.1.1.-). Catalysed by citronellol/citronellal dehydrogenase: EHN06_14580; citronellol/citronellal dehydrogenase: EHN06_14605.
- Links (-)-Citronellol and (S)-(-)-Citronellal. (-)-Citronellol + NAD+ <=> (S)-(-)-Citronellal + NADH + H+ (R10126, EC 1.1.1.-). Catalysed by citronellol/citronellal dehydrogenase: EHN06_14580; citronellol/citronellal dehydrogenase: EHN06_14605.
- 3,24-Dioxocholest-4-en-26-oyl-CoA <=> 3-Oxochol-4-en-24-oyl-CoA. 3,24-Dioxocholest-4-en-26-oyl-CoA + CoA <=> 3-Oxochol-4-en-24-oyl-CoA + Propanoyl-CoA (R13467, EC 2.3.1.16). Catalysed by acetyl-CoA acyltransferase: fadA.
- 3,22-Dioxochol-4-en-24-oyl-CoA <=> 3-Oxopregnene-20-carboxyl-CoA. 3,22-Dioxochol-4-en-24-oyl-CoA + CoA <=> 3-Oxopregnene-20-carboxyl-CoA + Acetyl-CoA (R13471, EC 2.3.1.16). Catalysed by acetyl-CoA acyltransferase: fadA.
- 3-[(3aS,4S,5R,7aS)-5-Hydroxy-7a-methyl-1-oxooctahydro-1H-inden-4-yl]-3-oxopropanoyl-CoA <=> (3aS,4S,5R,7aS)-5-Hydroxy-7a-methyl-1-oxooctahydro-1H-indene-4-carboxyl-CoA + Acetyl-CoA. 3-[(3aS,4S,5R,7aS)-5-Hydroxy-7a-methyl-1-oxooctahydro-1H-inden-4-yl]-3-oxopropanoyl-CoA + CoA <=> (3aS,4S,5R,7aS)-5-Hydroxy-7a-methyl-1-oxooctahydro-1H-indene-4-carboxyl-CoA + Acetyl-CoA (R13479, EC 2.3.1.16). Catalysed by acetyl-CoA acyltransferase: fadA.
- 9-Carboxy-6-methyl-3,7-dioxononanoyl-CoA <=> 7-Carboxy-4-methyl-5-oxoheptanoyl-CoA. 9-Carboxy-6-methyl-3,7-dioxononanoyl-CoA + CoA <=> 7-Carboxy-4-methyl-5-oxoheptanoyl-CoA + Acetyl-CoA (R13483, EC 2.3.1.16). Catalysed by acetyl-CoA acyltransferase: fadA.
- Guanidine <=> Carboxyguanidine. ATP + Guanidine + HCO3- <=> ADP + Orthophosphate + Carboxyguanidine (R13626, EC 6.3.4.26). Catalysed by urea/guanidine carboxylase: uca (EHN06_15970).

[Other genes on the map]
- EHN06_20340: 2Fe-2S ferredoxin [K04755]
- EHN06_20845: 2Fe-2S ferredoxin [K04755]

[Modules complete in this genome]
- Ectoine biosynthesis, aspartate => ectoine (M00033)
- Pentose phosphate pathway, non-oxidative phase, fructose-6P => ribose-5P (M00007)
- Entner-Doudoroff pathway, glucose-6P => glyceraldehyde-3P + pyruvate (M00008)
- Assimilatory sulfate reduction, sulfate => H2S (M00176)
- Trans-cinnamate degradation, trans-cinnamate => acetyl-CoA (M00545)
- Benzene degradation, benzene => catechol (M00548)
- Dissimilatory nitrate reduction, nitrate => ammonia (M00530)
- Benzoate degradation, benzoate => catechol / methylbenzoate => methylcatechol (M00551)
- Catechol ortho-cleavage, catechol => 3-oxoadipate (M00568)
- Catechol meta-cleavage, catechol => acetyl-CoA / 4-methylcatechol => propanoyl-CoA (M00569)
- Phosphate acetyltransferase-acetate kinase pathway, acetyl-CoA => acetate (M00579)
- CAM (Crassulacean acid metabolism), dark (M00168)
- Dimethylsulfoniopropionate (DMSP) degradation, cleavage pathway, DMSP => acetyl-CoA (M00991)
- Methylcitrate cycle (M00982)
